Metabolic pathways - Paenibacillus urinalis (part 8 of 8)
KEGG pathway pui01100
Organism: Paenibacillus urinalis (Prokaryotes > Bacteria > Bacilli > Paenibacillus)
Projected from a reference pathway through KEGG orthologs, so not all of it need apply to this organism.

Further reactions:
  D-Ribose <=> D-Ribose 5-phosphate. ATP + D-Ribose <=> ADP + D-Ribose 5-phosphate (R01051, EC 2.7.1.15). Catalysed by ribokinase: rbsK (PUW25_14630).
  ADP-ribose <=> D-Ribose 5-phosphate. ADP-ribose + H2O <=> AMP + D-Ribose 5-phosphate (R01054, EC 3.6.1.13, 3.6.1.-). Catalysed by ADP-ribose diphosphatase: PUW25_17245.
  Butanal <=> Butanoyl-CoA. Butanal + CoA + NAD+ <=> Butanoyl-CoA + NADH + H+ (R01172, EC 1.2.1.10). Catalysed by acetaldehyde dehydrogenase / alcohol dehydrogenase: adhE.
  O-Acetyl-L-homoserine <=> L-Homocysteine. O-Acetyl-L-homoserine + Hydrogen sulfide <=> L-Homocysteine + Acetate (R01287, EC 2.5.1.49). Catalysed by O-acetylhomoserine (thiol)-lyase: PUW25_21580.
  2-Oxosuccinamate <=> Oxaloacetate. 2-Oxosuccinamate + H2O <=> Oxaloacetate + Ammonia (R00348, EC 3.5.1.3). Catalysed by omega-amidase: PUW25_16620.
  5-Methylcytosine <=> Thymine. 5-Methylcytosine + H2O <=> Thymine + Ammonia (R01411, EC 3.5.4.1). Catalysed by cytosine/creatinine deaminase: PUW25_07155, PUW25_14090, PUW25_17730, PUW25_19535, PUW25_19540.
  1,4-beta-D-Xylan <=> D-Xylose. D-Xylose + 1,4-beta-D-Xylan <=> 1,4-beta-D-Xylan + H2O (R01433, EC 3.2.1.37). Catalysed by xylan 1,4-beta-xylosidase: PUW25_01710, PUW25_05795, PUW25_07065, PUW25_11535, PUW25_11895, PUW25_14435, PUW25_15650.
  D-Xylonate <=> 2-Dehydro-3-deoxy-D-xylonate. D-Xylonate <=> 2-Dehydro-3-deoxy-D-xylonate + H2O (R02429, EC 4.2.1.82). Catalysed by xylonate dehydratase: PUW25_07060.
  2-Dehydro-3-deoxy-D-xylonate <=> 2,5-Dioxopentanoate. 2-Dehydro-3-deoxy-D-xylonate <=> 2,5-Dioxopentanoate + H2O (R09186, EC 4.2.1.141). Catalysed by 2-dehydro-3-deoxy-D-arabinonate dehydratase: PUW25_07050.
  D-Xylose <=> D-Xylulose (R01432, EC 5.3.1.5). Catalysed by xylose isomerase: xylA.
  Cob(I)alamin <=> Cobamide coenzyme. ATP + Cob(I)alamin <=> Triphosphate + Cobamide coenzyme (R01492, EC 2.5.1.17). Catalysed by cob(I)alamin adenosyltransferase: PUW25_07645.
  Deoxycytidine <=> dCMP. dCMP + H2O <=> Deoxycytidine + Orthophosphate (R01664, EC 3.1.3.5). Catalysed by 5'-nucleotidase / UDP-sugar diphosphatase: PUW25_05455.
  Deoxycytidine <=> dCMP. ATP + Deoxycytidine <=> ADP + dCMP (R01666, EC 2.7.1.74). Catalysed by deoxyadenosine/deoxycytidine kinase: PUW25_04220.
  (R)-S-Lactoylglutathione <=> (R)-Lactate. (R)-S-Lactoylglutathione + H2O <=> Glutathione + (R)-Lactate (R01736, EC 3.1.2.6). Catalysed by hydroxyacylglutathione hydrolase: PUW25_21355.
  O-Acetyl-L-homoserine <=> L-Homoserine. Acetyl-CoA + L-Homoserine <=> CoA + O-Acetyl-L-homoserine (R01776, EC 2.3.1.31). Catalysed by homoserine O-acetyltransferase/O-succinyltransferase: PUW25_11655; homoserine O-succinyltransferase/O-acetyltransferase: metA.
  O-Acetyl-L-homoserine <=> L-Homocysteine. O-Acetyl-L-homoserine + Thiosulfate + Thioredoxin + H+ <=> L-Homocysteine + Sulfite + Thioredoxin disulfide + Acetate (R02026). Catalysed by cystathionine gamma-synthase: PUW25_07690; O-acetylhomoserine (thiol)-lyase: PUW25_21580.
  Imidazole-4-acetaldehyde <=> Imidazole-4-acetate. Imidazole-4-acetaldehyde + NAD+ + H2O <=> Imidazole-4-acetate + NADH + H+ (R04065, EC 1.2.1.3). Catalysed by aldehyde dehydrogenase (NAD+): PUW25_23170.
  N-Methylhistamine <=> Methylimidazole acetaldehyde. N-Methylhistamine + H2O + Oxygen <=> Methylimidazole acetaldehyde + Ammonia + Hydrogen peroxide (R04674, EC 1.4.3.4). Catalysed by monoamine oxidase: PUW25_04930.
  D-Mannitol 1-phosphate <=> D-Fructose 6-phosphate. D-Mannitol 1-phosphate + NAD+ <=> D-Fructose 6-phosphate + NADH + H+ (R00758, EC 1.1.1.17). Catalysed by mannitol-1-phosphate 5-dehydrogenase: PUW25_04725.
  (S)-Lactaldehyde <=> Methylglyoxal. (S)-Lactaldehyde + NADP+ <=> Methylglyoxal + NADPH + H+ (R02260, EC 1.1.1.283). Catalysed by methylglyoxal/glyoxal reductase: PUW25_23060, PUW25_24465.
  Nicotinamide-beta-riboside <=> Nicotinamide. Nicotinamide-beta-riboside + Orthophosphate <=> Nicotinamide + alpha-D-Ribose 1-phosphate (R02294, EC 2.4.2.1). Catalysed by purine-nucleoside phosphorylase: PUW25_17205, PUW25_17210.
  Nicotinamide-beta-riboside <=> Nicotinamide D-ribonucleotide. Nicotinamide D-ribonucleotide + H2O <=> Nicotinamide-beta-riboside + Orthophosphate (R02323, EC 3.1.3.5). Catalysed by 5'-nucleotidase / UDP-sugar diphosphatase: PUW25_05455.
  Nicotinamide D-ribonucleotide <=> NAD+. ATP + Nicotinamide D-ribonucleotide <=> Diphosphate + NAD+ (R00137, EC 2.7.7.18). Catalysed by nicotinate-nucleotide adenylyltransferase: nadD.
  L-Rhamnose <=> L-Rhamnulose (R02437, EC 5.3.1.14). Catalysed by L-rhamnose isomerase / sugar isomerase: rhaI (PUW25_10580).
  L-Rhamnulose <=> L-Rhamnulose 1-phosphate. ATP + L-Rhamnulose <=> ADP + L-Rhamnulose 1-phosphate (R03014, EC 2.7.1.5). Catalysed by rhamnulokinase: PUW25_10585.
  Deoxycytidine <=> Deoxyuridine. Deoxycytidine + H2O <=> Deoxyuridine + Ammonia (R02485, EC 3.5.4.5). Catalysed by cytidine deaminase: PUW25_18740.
  Deoxyuridine <=> dUMP. ATP + Deoxyuridine <=> ADP + dUMP (R02099, EC 2.7.1.21). Catalysed by thymidine kinase: PUW25_17305.
  Deoxyuridine <=> dUMP. dUMP + H2O <=> Deoxyuridine + Orthophosphate (R02102, EC 3.1.3.5). Catalysed by 5'-nucleotidase / UDP-sugar diphosphatase: PUW25_05455.
  Deoxyuridine <=> Uracil. Deoxyuridine + Orthophosphate <=> Uracil + 2-Deoxy-D-ribose 1-phosphate (R02484, EC 2.4.2.2, 2.4.2.1). Catalysed by pyrimidine-nucleoside phosphorylase: PUW25_17200; purine-nucleoside phosphorylase: PUW25_17205, PUW25_17210.
  (R)-S-Lactoylglutathione <=> Methylglyoxal. (R)-S-Lactoylglutathione <=> Glutathione + Methylglyoxal (R02530, EC 4.4.1.5). Catalysed by lactoylglutathione lyase: PUW25_12720.
  Mannitol <=> D-Mannitol 1-phosphate. Protein N(pi)-phospho-L-histidine + Mannitol <=> Protein histidine + D-Mannitol 1-phosphate (R02704, EC 2.7.1.197). Catalysed by mannitol PTS system EIICBA or EIICB component: PUW25_04730.
  beta-D-Fructose 6-phosphate <=> alpha-D-Glucose 6-phosphate. alpha-D-Glucose 6-phosphate <=> beta-D-Fructose 6-phosphate (R02740, EC 5.3.1.9). Catalysed by glucose-6-phosphate isomerase: PUW25_06190, PUW25_27010.
  2-Deoxy-D-ribose 1-phosphate <=> 2-Deoxy-D-ribose 5-phosphate (R02749, EC 5.4.2.7). Catalysed by phosphopentomutase: deoB.
  2-Deoxy-D-ribose 5-phosphate <=> D-Glyceraldehyde 3-phosphate. 2-Deoxy-D-ribose 5-phosphate <=> D-Glyceraldehyde 3-phosphate + Acetaldehyde (R01066, EC 4.1.2.4). Catalysed by deoxyribose-phosphate aldolase: deoC (PUW25_21635).
  2-Deoxy-D-ribose 5-phosphate <=> Deoxyribose. 2-Deoxy-D-ribose 5-phosphate + ADP <=> Deoxyribose + ATP (R02750, EC 2.7.1.15). Catalysed by ribokinase: rbsK.
  3-Oxoacyl-[acyl-carrier protein] <=> (3R)-3-Hydroxyacyl-[acyl-carrier protein]. (3R)-3-Hydroxyacyl-[acyl-carrier protein] + NADP+ <=> 3-Oxoacyl-[acyl-carrier protein] + NADPH + H+ (R02767, EC 1.1.1.100). Catalysed by 3-oxoacyl-[acyl-carrier protein] reductase: fabG, PUW25_09885, PUW25_12380, PUW25_13570, PUW25_23515.
  (3R)-3-Hydroxyacyl-[acyl-carrier protein] <=> trans-2,3-Dehydroacyl-[acyl-carrier protein]. (3R)-3-Hydroxyacyl-[acyl-carrier protein] <=> trans-2,3-Dehydroacyl-[acyl-carrier protein] + H2O (R10208, EC 4.2.1.59). Catalysed by 3-hydroxyacyl-[acyl-carrier-protein] dehydratase: fabZ.
  UDP-N-acetylmuramoyl-L-alanine <=> UDP-N-acetylmuramoyl-L-alanyl-D-glutamate. ATP + UDP-N-acetylmuramoyl-L-alanine + D-Glutamate <=> ADP + Orthophosphate + UDP-N-acetylmuramoyl-L-alanyl-D-glutamate (R02783, EC 6.3.2.9). Catalysed by UDP-N-acetylmuramoylalanine--D-glutamate ligase: murD (PUW25_18485).
  UDP-N-acetylmuramoyl-L-alanyl-gamma-D-glutamyl-L-lysine <=> UDPMurNAc(oyl-L-Ala-D-gamma-Glu-L-Lys-D-Ala-D-Ala). ATP + UDP-N-acetylmuramoyl-L-alanyl-gamma-D-glutamyl-L-lysine + D-Alanyl-D-alanine <=> ADP + Orthophosphate + UDPMurNAc(oyl-L-Ala-D-gamma-Glu-L-Lys-D-Ala-D-Ala) (R04573, EC 6.3.2.10). Catalysed by UDP-N-acetylmuramoyl-tripeptide--D-alanyl-D-alanine ligase: PUW25_18495.
  UDPMurNAc(oyl-L-Ala-D-gamma-Glu-L-Lys-D-Ala-D-Ala) <=> MurAc(oyl-L-Ala-D-gamma-Glu-L-Lys-D-Ala-D-Ala)-diphospho-undecaprenol. UDPMurNAc(oyl-L-Ala-D-gamma-Glu-L-Lys-D-Ala-D-Ala) + di-trans,poly-cis-Undecaprenyl phosphate <=> UMP + MurAc(oyl-L-Ala-D-gamma-Glu-L-Lys-D-Ala-D-Ala)-diphospho-undecaprenol (R05629, EC 2.7.8.13). Catalysed by phospho-N-acetylmuramoyl-pentapeptide-transferase: mraY.
  MurAc(oyl-L-Ala-D-gamma-Glu-L-Lys-D-Ala-D-Ala)-diphospho-undecaprenol <=> Undecaprenyl-diphospho-N-acetylmuramoyl-(N-acetylglucosamine)-L-alanyl-gamma-D-glutamyl-L-lysyl-D-alanyl-D-alanine. MurAc(oyl-L-Ala-D-gamma-Glu-L-Lys-D-Ala-D-Ala)-diphospho-undecaprenol + UDP-N-acetyl-alpha-D-glucosamine <=> Undecaprenyl-diphospho-N-acetylmuramoyl-(N-acetylglucosamine)-L-alanyl-gamma-D-glutamyl-L-lysyl-D-alanyl-D-alanine + UDP (R05662, EC 2.4.1.227). Catalysed by UDP-N-acetylglucosamine--N-acetylmuramyl-(pentapeptide) pyrophosphoryl-undecaprenol N-acetylglucosamine transferase: PUW25_07340, murG.
  XTP <=> Xanthosine 5'-phosphate. XTP + H2O <=> Xanthosine 5'-phosphate + Diphosphate (R02720, EC 3.6.1.66). Catalysed by XTP/dITP diphosphohydrolase: PUW25_20330.
  5-Hydroxyindoleacetaldehyde <=> Serotonin. Serotonin + H2O + Oxygen <=> 5-Hydroxyindoleacetaldehyde + Ammonia + Hydrogen peroxide (R02908, EC 1.4.3.4). Catalysed by monoamine oxidase: PUW25_04930.
  Pantetheine <=> Pantetheine 4'-phosphate. ATP + Pantetheine <=> ADP + Pantetheine 4'-phosphate (R02971, EC 2.7.1.33). Catalysed by type III pantothenate kinase: PUW25_00305.
  3-Mercaptolactate <=> Mercaptopyruvate. 3-Mercaptolactate + NAD+ <=> Mercaptopyruvate + NADH + H+ (R03104, EC 1.1.1.27). Catalysed by L-lactate dehydrogenase: PUW25_01940, PUW25_14005.
  UDP-N-acetylmuramoyl-L-alanine <=> UDP-N-acetylmuramate. ATP + UDP-N-acetylmuramate + L-Alanine <=> ADP + Orthophosphate + UDP-N-acetylmuramoyl-L-alanine (R03193, EC 6.3.2.8). Catalysed by UDP-N-acetylmuramate--alanine ligase: murC (PUW25_20180).
  O-Acetyl-L-homoserine <=> L-Cystathionine. O-Acetyl-L-homoserine + L-Cysteine <=> L-Cystathionine + Acetate (R03217, EC 2.5.1.48). Catalysed by cystathionine gamma-synthase: PUW25_07690.
  4-Trimethylammoniobutanal <=> 4-Trimethylammoniobutanoate. 4-Trimethylammoniobutanal + NAD+ + H2O <=> 4-Trimethylammoniobutanoate + NADH + H+ (R03283, EC 1.2.1.3). Catalysed by aldehyde dehydrogenase (NAD+): PUW25_23170.
  3-Hydroxyphenylacetate <=> 3,4-Dihydroxyphenylacetate. 3-Hydroxyphenylacetate + Oxygen + NADH + H+ <=> 3,4-Dihydroxyphenylacetate + NAD+ + H2O (R03299, EC 1.14.14.9). Catalysed by 4-hydroxyphenylacetate 3-monooxygenase: PUW25_16475.
  2',3'-Cyclic AMP <=> 3'-AMP. 2',3'-Cyclic AMP + H2O <=> 3'-AMP (R03537, EC 3.1.4.16). Catalysed by 2',3'-cyclic-nucleotide 2'-phosphodiesterase / 3'-nucleotidase: PUW25_01775, PUW25_15920; 2',3'-cyclic-nucleotide 2'-phosphodiesterase: PUW25_09935.
  3'-AMP <=> Adenosine. 3'-AMP + H2O <=> Adenosine + Orthophosphate (R01562, EC 3.1.3.6). Catalysed by 2',3'-cyclic-nucleotide 2'-phosphodiesterase / 3'-nucleotidase: PUW25_01775, PUW25_15920.
  2',3'-Cyclic UMP <=> 3'-UMP. 2',3'-Cyclic UMP + H2O <=> 3'-UMP (R03538, EC 3.1.4.16). Catalysed by 2',3'-cyclic-nucleotide 2'-phosphodiesterase / 3'-nucleotidase: PUW25_01775, PUW25_15920; 2',3'-cyclic-nucleotide 2'-phosphodiesterase: PUW25_09935.
  3'-UMP <=> Uridine. 3'-UMP + H2O <=> Uridine + Orthophosphate (R01877, EC 3.1.3.6). Catalysed by 2',3'-cyclic-nucleotide 2'-phosphodiesterase / 3'-nucleotidase: PUW25_01775, PUW25_15920.
  Carbamate <=> Carbamoyl phosphate. ATP + Carbamate <=> ADP + Carbamoyl phosphate (R01395, EC 6.3.5.5). Catalysed by carbamoyl-phosphate synthase large subunit: carB; carbamoyl-phosphate synthase small subunit: carA.
  L-Selenocysteine <=> L-Alanine + Hydrogen selenide. L-Selenocysteine + Reduced acceptor <=> Hydrogen selenide + L-Alanine + Acceptor (R03599, EC 4.4.1.16). Catalysed by cysteine desulfurase / selenocysteine lyase: PUW25_07975.
  Selenophosphoric acid <=> L-Selenocysteinyl-tRNA(Sec). L-Seryl-tRNA(Sec) + Selenophosphoric acid <=> L-Selenocysteinyl-tRNA(Sec) + Orthophosphate (R08219, EC 2.9.1.1). Catalysed by L-seryl-tRNA(Ser) seleniumtransferase: PUW25_10310.
  Glutaminyl-tRNA <=> L-Glutamine. ATP + L-Glutamine + tRNA(Gln) <=> AMP + Diphosphate + Glutaminyl-tRNA (R03652, EC 6.1.1.18). Catalysed by glutaminyl-tRNA synthetase: PUW25_10895, PUW25_23080.
  Aminoacetone <=> Methylglyoxal. Aminoacetone + H2O + Oxygen <=> Methylglyoxal + Ammonia + Hydrogen peroxide (R02529, EC 1.4.3.4). Catalysed by monoamine oxidase: PUW25_04930.
  Phylloquinone <=> Phylloquinol. Phylloquinone + NADH + H+ <=> Phylloquinol + NAD+ (R03816, EC 1.6.5.2). Catalysed by NAD(P)H dehydrogenase (quinone): PUW25_05385, PUW25_23065.
  Glutaminyl-tRNA <=> L-Glutamyl-tRNA(Gln). Glutaminyl-tRNA + L-Glutamate + Orthophosphate + ADP <=> L-Glutamyl-tRNA(Gln) + L-Glutamine + ATP + H2O (R03905, EC 6.3.5.7). Catalysed by aspartyl-tRNA(Asn)/glutamyl-tRNA(Gln) amidotransferase subunit A: gatA (PUW25_21340), PUW25_23335; aspartyl-tRNA(Asn)/glutamyl-tRNA(Gln) amidotransferase subunit B: gatB (PUW25_21335); aspartyl-tRNA(Asn)/glutamyl-tRNA(Gln) amidotransferase subunit C: gatC (PUW25_21345).
  L-Glutamyl-tRNA(Gln) <=> L-Glutamate. ATP + L-Glutamate + tRNA(Gln) <=> AMP + Diphosphate + L-Glutamyl-tRNA(Gln) (R03651, EC 6.1.1.24). Catalysed by nondiscriminating glutamyl-tRNA synthetase: gltX.
  2',3'-Cyclic CMP <=> 3'-CMP. 2',3'-Cyclic CMP + H2O <=> 3'-CMP (R03929, EC 3.1.4.16). Catalysed by 2',3'-cyclic-nucleotide 2'-phosphodiesterase / 3'-nucleotidase: PUW25_01775, PUW25_15920; 2',3'-cyclic-nucleotide 2'-phosphodiesterase: PUW25_09935.
  3'-CMP <=> Cytidine. 3'-CMP + H2O <=> Cytidine + Orthophosphate (R02370, EC 3.1.3.6). Catalysed by 2',3'-cyclic-nucleotide 2'-phosphodiesterase / 3'-nucleotidase: PUW25_01775, PUW25_15920.
  alpha-D-Galactosyl-(1->4)-beta-D-galactosyl-(1->4)-beta-D-glucosyl-(1<->1)-ceramide <=> Lactosylceramide. alpha-D-Galactosyl-(1->4)-beta-D-galactosyl-(1->4)-beta-D-glucosyl-(1<->1)-ceramide + H2O <=> D-Galactose + Lactosylceramide (R03618, EC 3.2.1.22). Catalysed by alpha-galactosidase: PUW25_24345; alpha-galactosidase: PUW25_05905, PUW25_19455.
  5-Hydroxyindoleacetaldehyde <=> 5-Hydroxyindoleacetate. 5-Hydroxyindoleacetaldehyde + NAD+ + H2O <=> 5-Hydroxyindoleacetate + H+ + NADH (R04903, EC 1.2.1.3). Catalysed by aldehyde dehydrogenase (NAD+): PUW25_23170.
  5-Hydroxykynurenamine <=> 4,6-Dihydroxyquinoline. 5-Hydroxykynurenamine + H2O + Oxygen <=> 4,6-Dihydroxyquinoline + Ammonia + Hydrogen peroxide + H2O (R04908, EC 1.4.3.4). Catalysed by monoamine oxidase: PUW25_04930.
  L-Selenocysteine <=> L-Selenocystathionine. O-Phosphorylhomoserine + L-Selenocysteine <=> L-Selenocystathionine + Orthophosphate (R04944, EC 2.5.1.48). Catalysed by cystathionine gamma-synthase: PUW25_07690.
  L-Selenocystathionine <=> Selenohomocysteine. L-Selenocystathionine + H2O <=> Selenohomocysteine + Ammonia + Pyruvate (R04941, EC 4.4.1.13). Catalysed by cysteine-S-conjugate beta-lyase: PUW25_07695; cysteine-S-conjugate beta-lyase: PUW25_07335.
  Selenohomocysteine <=> L-Selenomethionine. Selenohomocysteine + 5-Methyltetrahydropteroyltri-L-glutamate <=> L-Selenomethionine + Tetrahydropteroyltri-L-glutamate (R09365, EC 2.1.1.13, 2.1.1.14). Catalysed by 5-methyltetrahydrofolate--homocysteine methyltransferase: metH; 5-methyltetrahydropteroyltriglutamate--homocysteine methyltransferase: metE; methionine synthase / methylenetetrahydrofolate reductase (NADH): PUW25_17985.
  L-Selenomethionine <=> Selenomethionyl-tRNA(Met). ATP + L-Selenomethionine + tRNA(Met) <=> AMP + Diphosphate + Selenomethionyl-tRNA(Met) (R04773, EC 6.1.1.10). Catalysed by methionyl-tRNA synthetase: metG (PUW25_17515).
  L-Selenocysteine <=> L-Selenocystathionine. O-Succinyl-L-homoserine + L-Selenocysteine <=> L-Selenocystathionine + Succinate (R04946, EC 2.5.1.48). Catalysed by cystathionine gamma-synthase: PUW25_07690.
  D-Urobilinogen <=> Bilirubin beta-diglucuronide. Bilirubin beta-diglucuronide + 2 H2O + 3 Reduced acceptor <=> D-Urobilinogen + 2 D-Glucuronate + 3 Acceptor (R04979, EC 3.2.1.31). Catalysed by beta-glucuronidase: PUW25_13205.
  2',3'-Cyclic GMP <=> Guanosine 3'-phosphate. 2',3'-Cyclic GMP + H2O <=> Guanosine 3'-phosphate (R05135, EC 3.1.4.16). Catalysed by 2',3'-cyclic-nucleotide 2'-phosphodiesterase / 3'-nucleotidase: PUW25_01775, PUW25_15920; 2',3'-cyclic-nucleotide 2'-phosphodiesterase: PUW25_09935.
  Guanosine 3'-phosphate <=> Guanosine. Guanosine 3'-phosphate + H2O <=> Guanosine + Orthophosphate (R02148, EC 3.1.3.6). Catalysed by 2',3'-cyclic-nucleotide 2'-phosphodiesterase / 3'-nucleotidase: PUW25_01775, PUW25_15920.
  trans-3-Chloroacrylic acid <=> trans-3-Chloroallyl aldehyde. trans-3-Chloroallyl aldehyde + H2O <=> trans-3-Chloroacrylic acid + 2 H+ (R05237, EC 1.2.1.3). Catalysed by aldehyde dehydrogenase (NAD+): PUW25_23170.
  trans-3-Chloroallyl aldehyde <=> trans-3-Chloro-2-propene-1-ol. trans-3-Chloro-2-propene-1-ol + NAD+ <=> trans-3-Chloroallyl aldehyde + NADH + H+ (R05233, EC 1.1.1.1). Catalysed by S-(hydroxymethyl)glutathione dehydrogenase / alcohol dehydrogenase: PUW25_15795; acetaldehyde dehydrogenase / alcohol dehydrogenase: adhE.
  cis-3-Chloroacrylic acid <=> cis-3-Chloroallyl aldehyde. cis-3-Chloroallyl aldehyde + H2O <=> cis-3-Chloroacrylic acid + 2 H+ (R05238, EC 1.2.1.3). Catalysed by aldehyde dehydrogenase (NAD+): PUW25_23170.
  cis-3-Chloroallyl aldehyde <=> cis-3-Chloro-2-propene-1-ol. cis-3-Chloro-2-propene-1-ol + NAD+ <=> cis-3-Chloroallyl aldehyde + NADH + H+ (R05234, EC 1.1.1.1). Catalysed by S-(hydroxymethyl)glutathione dehydrogenase / alcohol dehydrogenase: PUW25_15795; acetaldehyde dehydrogenase / alcohol dehydrogenase: adhE.
  Chloroacetic acid <=> Chloroacetaldehyde. Chloroacetaldehyde + NAD+ + H2O <=> Chloroacetic acid + NADH + H+ (R05286, EC 1.2.1.3). Catalysed by aldehyde dehydrogenase (NAD+): PUW25_23170.
  Chloroacetic acid <=> Glycolate. Chloroacetic acid + H2O <=> Glycolate + Hydrochloric acid (R05287, EC 3.8.1.2). Catalysed by 2-haloacid dehalogenase: PUW25_12790.
  4-Chlorocatechol <=> 5-Chloro-2-hydroxymuconic semialdehyde. 4-Chlorocatechol + Oxygen <=> 5-Chloro-2-hydroxymuconic semialdehyde (R05406, EC 1.13.11.2). Catalysed by catechol 2,3-dioxygenase: PUW25_05685.
  Cyanuric acid <=> 1-Carboxybiuret. Cyanuric acid + H2O <=> 1-Carboxybiuret (R12332, EC 3.5.2.15). Catalysed by cyanuric acid amidohydrolase: PUW25_17735.
  (R)-Lipoate <=> Lipoyl-AMP. ATP + (R)-Lipoate <=> Diphosphate + Lipoyl-AMP (R07770, EC 6.3.1.20). Catalysed by lipoate---protein ligase: PUW25_06245.
  1D-chiro-Inositol <=> 1-Keto-D-chiro-inositol. 1D-chiro-Inositol + NAD+ <=> 1-Keto-D-chiro-inositol + NADH + H+ (R09951, EC 1.1.1.369). Catalysed by myo-inositol 2-dehydrogenase / D-chiro-inositol 1-dehydrogenase: PUW25_11040, iolG.
  1-Keto-D-chiro-inositol <=> 2,4,6/3,5-Pentahydroxycyclohexanone (R09952, EC 5.3.99.11). Catalysed by 2-keto-myo-inositol isomerase: PUW25_12460.
  scyllo-Inositol <=> 2,4,6/3,5-Pentahydroxycyclohexanone. scyllo-Inositol + NADP+ <=> 2,4,6/3,5-Pentahydroxycyclohexanone + NADPH + H+ (R09954, EC 1.1.1.-). Catalysed by scyllo-inositol 2-dehydrogenase (NADP+): PUW25_02815.
  Linamarin <=> Acetone cyanohydrin. Linamarin + H2O <=> Acetone cyanohydrin + beta-D-Glucose (R10040, EC 3.2.1.21). Catalysed by beta-glucosidase: PUW25_01090, PUW25_04625, PUW25_24995; beta-glucosidase: PUW25_21665.
  Maltose 6'-phosphate <=> Maltose. Maltose 6'-phosphate + H2O <=> Maltose + Orthophosphate (R10486, EC 3.1.3.90). Catalysed by maltose 6'-phosphate phosphatase: PUW25_07210.
  (S)-2-Aminobutanoate <=> 2-Oxobutanoate. (S)-2-Aminobutanoate + 2-Oxoglutarate <=> 2-Oxobutanoate + L-Glutamate (R10991, EC 2.6.1.42). Catalysed by branched-chain amino acid aminotransferase: ilvE.
  (R)-Lipoate <=> Enzyme N6-(lipoyl)lysine. ATP + (R)-Lipoate + [Lipoyl-carrier protein]-L-lysine <=> Protein N6-(lipoyl)lysine + AMP + Diphosphate (R11143, EC 6.3.1.20). Catalysed by lipoate---protein ligase: PUW25_06245.
  Isomaltose <=> D-Glucose. Isomaltose + H2O <=> alpha-D-Glucose + D-Glucose (R01718, EC 3.2.1.10). Catalysed by oligo-1,6-glucosidase: PUW25_11175, PUW25_21770.
  Acyl-[acyl-carrier protein] <=> Acyl phosphate. Acyl-[acyl-carrier protein] + Orthophosphate <=> Acyl phosphate + Acyl-carrier protein (R12240, EC 2.3.1.274). Catalysed by phosphate acyltransferase: plsX (PUW25_09315).
  (R)-Lipoate <=> Lipoylprotein. ATP + (R)-Lipoate + Glycine cleavage system H <=> Lipoylprotein + AMP + Diphosphate (R12433, EC 6.3.1.20). Catalysed by lipoate---protein ligase: PUW25_06245.
  Dihydrolipoate <=> Dihydrolipoyl-AMP. ATP + Dihydrolipoate <=> Dihydrolipoyl-AMP + Diphosphate (R12434). Catalysed by lipoate---protein ligase: PUW25_06245.
  Daidzin <=> Daidzein. Daidzin + H2O <=> Daidzein + beta-D-Glucose (R13051, EC 3.2.1.21). Catalysed by beta-glucosidase: PUW25_01090, PUW25_04625, PUW25_24995; beta-glucosidase: PUW25_21665.
  Acyl-[acyl-carrier protein] + Malonyl-[acyl-carrier protein] <=> 3-Oxoacyl-[acyl-carrier protein] + CO2 + Acyl-carrier protein (R02768, EC 2.3.1.179). Catalysed by 3-oxoacyl-[acyl-carrier-protein] synthase II: fabF.

Other genes on the map:
  atpB (PUW25_22885): F0F1 ATP synthase subunit A [K02108]
  atpF (PUW25_22875): F0F1 ATP synthase subunit B [K02109]
  atpE (PUW25_22880): F0F1 ATP synthase subunit C [K02110]
  atpA (PUW25_22865): F0F1 ATP synthase subunit alpha [K02111; EC 7.1.2.2, 7.2.2.1]
  atpD (PUW25_22855): F0F1 ATP synthase subunit beta [K02112; EC 7.1.2.2, 7.2.2.1]
  PUW25_22870: F0F1 ATP synthase subunit delta [K02113]
  PUW25_22850: F0F1 ATP synthase subunit epsilon [K02114]
  atpG (PUW25_22860): ATP synthase F1 subunit gamma [K02115]
  ctaD (PUW25_02380): cytochrome c oxidase subunit I [K02274; EC 7.1.1.9]
  coxB (PUW25_02375): cytochrome c oxidase subunit II [K02275; EC 7.1.1.9]
  PUW25_02385: cytochrome (ubi)quinol oxidase subunit III [K02276; EC 7.1.1.9]
  PUW25_02390: cytochrome C oxidase subunit IV family protein [K02277; EC 7.1.1.9]
  PUW25_21645: cytochrome (ubi)quinol oxidase subunit III [K02299]
  cyoD (PUW25_21640): cytochrome o ubiquinol oxidase subunit IV [K02300]
  PUW25_00920: glucosamine-6-phosphate deaminase [K02564; EC 3.5.99.6]
  nagB (PUW25_20450): glucosamine-6-phosphate deaminase [K02564; EC 3.5.99.6]
  PUW25_18110: transglycosylase domain-containing protein [K03693]
  PUW25_20805: NAD(P)/FAD-dependent oxidoreductase [K03885; EC 1.6.5.9]
  PUW25_20870: NADH:quinone reductase (non-electrogenic) [K03885; EC 1.6.5.9]
  PUW25_24265: NAD(P)/FAD-dependent oxidoreductase [K03885; EC 1.6.5.9]
  PUW25_16790: ubiquinol-cytochrome c reductase iron-sulfur subunit [K03886; EC 7.1.1.8]
  PUW25_16785: cytochrome b6 [K03887; EC 7.1.1.8]
  PUW25_16780: c-type cytochrome [K03888; EC 7.1.1.8]
  PUW25_00400: D-alanyl-D-alanine carboxypeptidase [K07258; EC 3.4.16.4]
  PUW25_17105: D-alanyl-D-alanine carboxypeptidase [K07258; EC 3.4.16.4]
  PUW25_17190: D-alanyl-D-alanine carboxypeptidase [K07258; EC 3.4.16.4]
  PUW25_20500: D-alanyl-D-alanine carboxypeptidase [K07258; EC 3.4.16.4]
  PUW25_25105: D-alanyl-D-alanine carboxypeptidase [K07258; EC 3.4.16.4]
  PUW25_02290: D-alanyl-D-alanine carboxypeptidase family protein [K07260; EC 3.4.17.14]
  PUW25_18505: stage V sporulation protein D [K08384]
  PUW25_18510: penicillin-binding transpeptidase domain-containing protein [K08384]
  PUW25_16625: pyridoxal phosphate-dependent aminotransferase [K08969; EC 2.6.1.117]
  crtI (PUW25_14430): phytoene desaturase family protein [K10210; EC 1.14.99.44]
  PUW25_16370: PBP1A family penicillin-binding protein [K12555; EC 2.4.99.28, 3.4.16.4]
  PUW25_00510: PBP1A family penicillin-binding protein [K21464; EC 2.4.99.28, 3.4.16.4]

Modules complete in this genome:
  Lysine biosynthesis, DAP aminotransferase pathway, aspartate => lysine (M00527)
  Valine/isoleucine biosynthesis, pyruvate => valine / 2-oxobutanoate => isoleucine (M00019)
  Serine biosynthesis, glycerate-3P => serine (M00020)
  Cysteine biosynthesis, serine => cysteine (M00021)
  Shikimate pathway, phosphoenolpyruvate + erythrose-4P => chorismate (M00022)
  Riboflavin biosynthesis, plants and bacteria, GTP => riboflavin/FMN/FAD (M00125)
  Tetrahydrofolate biosynthesis, GTP => THF (M00126)
  C10-C20 isoprenoid biosynthesis, bacteria (M00364)
  Histidine biosynthesis, PRPP => histidine (M00026)
  Ornithine biosynthesis, glutamate => ornithine (M00028)
  De novo purine biosynthesis, PRPP + glutamine => IMP (M00048)
  Adenine ribonucleotide biosynthesis, IMP => ADP,ATP (M00049)
  Guanine ribonucleotide biosynthesis, IMP => GDP,GTP (M00050)
  Pyrimidine ribonucleotide biosynthesis, UMP => UDP/UTP,CDP/CTP (M00052)
  Ectoine biosynthesis, aspartate => ectoine (M00033)
  Deoxyribonucleotide biosynthesis, ADP/GDP/CDP/UDP => dATP/dGTP/dCTP/dUTP (M00053)
  beta-Oxidation, acyl-CoA synthesis (M00086)
  Polyamine biosynthesis, arginine => agmatine => putrescine => spermidine (M00133)
  GABA biosynthesis, eukaryotes, putrescine => GABA (M00135)
  Formaldehyde assimilation, ribulose monophosphate pathway (M00345)
  Citrate cycle, first carbon oxidation, oxaloacetate => 2-oxoglutarate (M00010)
  Citrate cycle, second carbon oxidation, 2-oxoglutarate => oxaloacetate (M00011)
  Glycolysis, core module involving three-carbon compounds (M00002)
  Pentose phosphate pathway (Pentose phosphate cycle) (M00004)
  PRPP biosynthesis, ribose-5P => PRPP (M00005)
  Pentose phosphate pathway, oxidative phase, glucose-6P => ribulose-5P (M00006)
  Glycolysis (Embden-Meyerhof pathway), glucose => pyruvate (M00001)
  NAD biosynthesis, aspartate => quinolinate => NAD (M00115)
  Pantothenate biosynthesis, valine/L-aspartate => pantothenate (M00119)
  Lysine biosynthesis, acetyl-DAP pathway, aspartate => lysine (M00525)
  Pentose phosphate pathway, non-oxidative phase, fructose-6P => ribose-5P (M00007)
  Citrate cycle (TCA cycle, Krebs cycle) (M00009)
  Proline biosynthesis, glutamate => proline (M00015)
  Methionine biosynthesis, aspartate => homoserine => methionine (M00017)
  Threonine biosynthesis, aspartate => homoserine => threonine (M00018)
  Coenzyme A biosynthesis, pantothenate => CoA (M00120)
  C5 isoprenoid biosynthesis, non-mevalonate pathway (M00096)
  Lycopene biosynthesis, geranylgeranyl-PP => lycopene (M00097)
  Assimilatory sulfate reduction, sulfate => H2S (M00176)
  Cytochrome bc1 complex respiratory unit (M00151)
  Cytochrome c oxidase, prokaryotes (M00155)
  UDP-Glc biosynthesis, Glc => UDP-Glc (M00549)
  Glycine cleavage system (M00621)
  Galactose degradation, Leloir pathway, galactose => alpha-D-glucose-1P (M00632)
  Assimilatory nitrate reduction, nitrate => ammonia (M00531)
  UDP-Gal biosynthesis, Gal => UDP-Gal (M00554)
  Isoleucine biosynthesis, threonine => 2-oxobutanoate => isoleucine (M00570)
  Galacturonate degradation, bacteria, galacturonate => pyruvate + glyceraldehyde-3P (M00631)
  F-type ATPase, prokaryotes and chloroplasts (M00157)
  Phosphate acetyltransferase-acetate kinase pathway, acetyl-CoA => acetate (M00579)
  Pentose phosphate pathway, archaea, fructose-6P => ribose-5P (M00580)
  Leucine biosynthesis, 2-oxoisovalerate => 2-oxoisocaproate (M00432)
  Fatty acid biosynthesis, initiation (M00082)
  Fatty acid biosynthesis, elongation (M00083)
  CAM (Crassulacean acid metabolism), dark (M00168)
  Pyruvate oxidation, pyruvate => acetyl-CoA (M00307)
  Phosphatidylethanolamine (PE) biosynthesis, PA => PS => PE (M00093)
  Arginine biosynthesis, ornithine => arginine (M00844)
  dTDP-L-Rha biosynthesis, Glc-1P => dTDP-L-Rha (M00793)
  Glycogen biosynthesis, glucose-1P => glycogen/starch (M00854)
  Lipoic acid biosynthesis, plants and bacteria, octanoyl-ACP => dihydrolipoyl-E2/H (M00881)
  Molybdenum cofactor biosynthesis, GTP => molybdenum cofactor (M00880)
  Pyrimidine deoxyribonucleotide biosynthesis, UDP => dTTP (M00938)
  Staphylopine biosynthesis, L-histidine => staphylopine (M00949)
  Proline degradation, proline => glutamate (M00970)
  Proline metabolism (M00972)
  Heme biosynthesis, bacteria, glutamyl-tRNA => coproporphyrin III => heme (M00926)
  UDP-GlcNAc biosynthesis, prokaryotes, Fru-6P => UDP-GlcNAc (M00909)
  Adenine ribonucleotide degradation, AMP => Urate (M00958)
  Pyridoxal phosphate biosynthesis, R5P + glyceraldehyde-3P + glutamine => pyridoxal-P (M00916)
  Thiamine salvage pathway, HMP/HET => TMP (M00899)
  UDP-MurNAc biosynthesis, Fru-6P => UDP-MurNAc (M00995)
  PreQ1 biosynthesis, GTP => 7-Aminomethyl-7-deazaguanine (M00988)

Related pathways:
  Glycolysis / Gluconeogenesis; Citrate cycle (TCA cycle); Pentose phosphate pathway; Pentose and glucuronate interconversions; Fructose and mannose metabolism; Galactose metabolism; Ascorbate and aldarate metabolism; Fatty acid biosynthesis; Fatty acid elongation; Fatty acid degradation; Ubiquinone and other terpenoid-quinone biosynthesis; Oxidative phosphorylation; Arginine biosynthesis; Purine metabolism; Pyrimidine metabolism; Alanine, aspartate and glutamate metabolism; Glycine, serine and threonine metabolism; Monobactam biosynthesis; Cysteine and methionine metabolism; Valine, leucine and isoleucine degradation; Valine, leucine and isoleucine biosynthesis; Lysine biosynthesis; Lysine degradation; Arginine and proline metabolism; Carbapenem biosynthesis; Histidine metabolism; Tyrosine metabolism; Phenylalanine metabolism; Chlorocyclohexane and chlorobenzene degradation; Benzoate degradation; Tryptophan metabolism; Phenylalanine, tyrosine and tryptophan biosynthesis; Novobiocin biosynthesis; beta-Alanine metabolism; Taurine and hypotaurine metabolism; Selenocompound metabolism; Cyanoamino acid metabolism; D-Amino acid metabolism; Glutathione metabolism; Starch and sucrose metabolism; Other glycan degradation; Amino sugar and nucleotide sugar metabolism; Streptomycin biosynthesis; Polyketide sugar unit biosynthesis; Acarbose and validamycin biosynthesis; Lipopolysaccharide biosynthesis; O-Antigen nucleotide sugar biosynthesis; O-Antigen repeat unit biosynthesis; Exopolysaccharide biosynthesis; Peptidoglycan biosynthesis; Teichoic acid biosynthesis; Glycerolipid metabolism; Inositol phosphate metabolism; Glycerophospholipid metabolism; alpha-Linolenic acid metabolism; Sphingolipid metabolism; Pyruvate metabolism; Xylene degradation; Chloroalkane and chloroalkene degradation; Naphthalene degradation; Aminobenzoate degradation; Glyoxylate and dicarboxylate metabolism; Nitrotoluene degradation; Propanoate metabolism; Styrene degradation; Butanoate metabolism; C5-Branched dibasic acid metabolism; One carbon pool by folate; Methane metabolism; Thiamine metabolism; Riboflavin metabolism; Vitamin B6 metabolism; Nicotinate and nicotinamide metabolism; Pantothenate and CoA biosynthesis; Biotin metabolism; Lipoic acid metabolism; Folate biosynthesis; Atrazine degradation; Porphyrin metabolism; Terpenoid backbone biosynthesis; Carotenoid biosynthesis; Pinene, camphor and geraniol degradation; Nitrogen metabolism; Sulfur metabolism; Degradation of flavonoids; Biosynthesis of various plant secondary metabolites; Biosynthesis of siderophore group nonribosomal peptides
